# Microbial metabolism in diverse environments - Ralstonia insidiosa (part 3 of 3)
KEGG pathway rin01120
Organism: Ralstonia insidiosa (Prokaryotes > Bacteria > Betaproteobacteria > Ralstonia)
Derived from the reference map by orthology, which does not show that the pathway is active here.

## Further reactions
- L-Homoserine <=> L-Aspartate 4-semialdehyde. L-Homoserine + NAD+ <=> L-Aspartate 4-semialdehyde + NADH + H+ (R01773, EC 1.1.1.3). Catalysed by homoserine dehydrogenase: ACS15_2041.
- L-Homoserine <=> L-Aspartate 4-semialdehyde. L-Homoserine + NADP+ <=> L-Aspartate 4-semialdehyde + NADPH + H+ (R01775, EC 1.1.1.3). Catalysed by homoserine dehydrogenase: ACS15_2041.
- L-Homoserine <=> O-Succinyl-L-homoserine. Succinyl-CoA + L-Homoserine <=> CoA + O-Succinyl-L-homoserine (R01777, EC 2.3.1.46). Catalysed by homoserine O-acetyltransferase/O-succinyltransferase: metX (ACS15_3875).
- Testosterone <=> Androstenedione. Testosterone + NAD+ <=> Androstenedione + NADH + H+ (R01836, EC 1.1.1.51). Catalysed by 3(or 17)beta-hydroxysteroid dehydrogenase: ACS15_4335, ACS15_4391.
- Androstenedione <=> Androsta-1,4-diene-3,17-dione. Androstenedione + Acceptor <=> Androsta-1,4-diene-3,17-dione + Reduced acceptor (R09884, EC 1.3.99.4). Catalysed by 3-oxosteroid 1-dehydrogenase: ACS15_4393.
- Androsta-1,4-diene-3,17-dione <=> 9alpha-Hydroxyandrosta-1,4-diene-3,17-dione. Androsta-1,4-diene-3,17-dione + 2 Reduced ferredoxin + 2 H+ + Oxygen <=> 9alpha-Hydroxyandrosta-1,4-diene-3,17-dione + 2 Oxidized ferredoxin + H2O (R09860, EC 1.14.15.30). Catalysed by 3-ketosteroid 9alpha-monooxygenase subunit A: ACS15_4367, ACS15_4387; 3-ketosteroid 9alpha-monooxygenase subunit B: ACS15_4390.
- 3-Hydroxy-9,10-secoandrosta-1,3,5(10)-triene-9,17-dione <=> 3,4-Dihydroxy-9,10-secoandrosta-1,3,5(10)-triene-9,17-dione. 3-Hydroxy-9,10-secoandrosta-1,3,5(10)-triene-9,17-dione + Reduced FMN + Oxygen <=> 3,4-Dihydroxy-9,10-secoandrosta-1,3,5(10)-triene-9,17-dione + FMN + H2O (R09819, EC 1.14.14.12). Catalysed by 3-hydroxy-9,10-secoandrosta-1,3,5(10)-triene-9,17-dione monooxygenase: ACS15_4395.
- 3,4-Dihydroxy-9,10-secoandrosta-1,3,5(10)-triene-9,17-dione <=> 3-Hydroxy-5,9,17-trioxo-4,5:9,10-disecoandrosta-1(10),2-dien-4-oate. 3,4-Dihydroxy-9,10-secoandrosta-1,3,5(10)-triene-9,17-dione + Oxygen <=> 3-Hydroxy-5,9,17-trioxo-4,5:9,10-disecoandrosta-1(10),2-dien-4-oate (R04597, EC 1.13.11.25). Catalysed by 3,4-dihydroxy-9,10-secoandrosta-1,3,5(10)-triene-9,17-dione 4,5-dioxygenase: hsaC (ACS15_4384).
- Links 3-Hydroxy-5,9,17-trioxo-4,5:9,10-disecoandrosta-1(10),2-dien-4-oate and 3-[(3aS,4S,7aS)-7a-Methyl-1,5-dioxo-octahydro-1H-inden-4-yl]propanoate. 3-Hydroxy-5,9,17-trioxo-4,5:9,10-disecoandrosta-1(10),2-dien-4-oate + H2O <=> 3-[(3aS,4S,7aS)-7a-Methyl-1,5-dioxo-octahydro-1H-inden-4-yl]propanoate + (2Z,4Z)-2-Hydroxyhexa-2,4-dienoate (R09883, EC 3.7.1.17). Catalysed by 4,5:9,10-diseco-3-hydroxy-5,9,17-trioxoandrosta-1(10),2-diene-4-oate hydrolase: ACS15_4349.
- 3-[(3aS,4S,7aS)-7a-Methyl-1,5-dioxo-octahydro-1H-inden-4-yl]propanoate <=> 3-[(3aS,4S,7aS)-7a-Methyl-1,5-dioxo-octahydro-1H-inden-4-yl]propanoyl-CoA. ATP + 3-[(3aS,4S,7aS)-7a-Methyl-1,5-dioxo-octahydro-1H-inden-4-yl]propanoate + CoA <=> AMP + Diphosphate + 3-[(3aS,4S,7aS)-7a-Methyl-1,5-dioxo-octahydro-1H-inden-4-yl]propanoyl-CoA (R10769, EC 6.2.1.41). Catalysed by HIP---CoA ligase: ACS15_4389.
- 3-[(3aS,4S,7aS)-7a-Methyl-1,5-dioxo-octahydro-1H-inden-4-yl]propanoyl-CoA <=> 3-[(3aS,4S,5R,7aS)-5-Hydroxy-7a-methyl-1-oxooctahydro-1H-inden-4-yl]propanoyl-CoA (R13475, EC 1.1.-.-). Catalysed by hydroxylacyl dehydrogenase: ACS15_4374.
- Testosterone <=> Androstenedione. Testosterone + NADP+ <=> Androstenedione + NADPH + H+ (R01838, EC 1.1.1.51). Catalysed by 3(or 17)beta-hydroxysteroid dehydrogenase: ACS15_4335, ACS15_4391.
- (S)-Lactaldehyde <=> (S)-Lactate. (S)-Lactaldehyde + NAD+ + H2O <=> (S)-Lactate + NADH + H+ (R01446, EC 1.2.1.22). Catalysed by lactaldehyde dehydrogenase / glycolaldehyde dehydrogenase: ACS15_3979.
- 2,4-Diketo-3-deoxy-L-fuconate <=> (S)-Lactate. 2,4-Diketo-3-deoxy-L-fuconate + H2O <=> (S)-Lactate + Pyruvate (R10691, EC 3.7.1.26). Catalysed by 2,4-didehydro-3-deoxy-L-rhamnonate hydrolase: ACS15_4692.
- epsilon-Caprolactone <=> 6-Hydroxyhexanoic acid. epsilon-Caprolactone + H2O <=> 6-Hydroxyhexanoic acid (R03751, EC 3.1.1.17). Catalysed by gluconolactonase: ACS15_1399, ACS15_5729, ACS15_5807.
- N-Succinyl-LL-2,6-diaminoheptanedioate <=> LL-2,6-Diaminoheptanedioate. N-Succinyl-LL-2,6-diaminoheptanedioate + H2O <=> Succinate + LL-2,6-Diaminoheptanedioate (R02734, EC 3.5.1.18). Catalysed by succinyl-diaminopimelate desuccinylase: dapE (ACS15_1967).
- LL-2,6-Diaminoheptanedioate <=> meso-2,6-Diaminoheptanedioate (R02735, EC 5.1.1.7). Catalysed by diaminopimelate epimerase: dapF (ACS15_0052).
- meso-2,6-Diaminoheptanedioate <=> L-Lysine. meso-2,6-Diaminoheptanedioate <=> L-Lysine + CO2 (R00451, EC 4.1.1.20). Catalysed by diaminopimelate decarboxylase: lysA (ACS15_3340).
- D-Fructose <=> D-Fructose 1-phosphate. Protein N(pi)-phospho-L-histidine + D-Fructose <=> Protein histidine + D-Fructose 1-phosphate (R03232, EC 2.7.1.202). Catalysed by fructose PTS system EIIBC or EIIC component: fruA (ACS15_3165).
- 2-Carboxy-2,5-dihydro-5-oxofuran-2-acetate <=> 3-Carboxy-cis,cis-muconate (R03307, EC 5.5.1.2). Catalysed by 3-carboxy-cis,cis-muconate cycloisomerase: pcaB (ACS15_0917).
- 2-Carboxy-2,5-dihydro-5-oxofuran-2-acetate <=> 2-Oxo-2,3-dihydrofuran-5-acetate. 2-Carboxy-2,5-dihydro-5-oxofuran-2-acetate <=> 2-Oxo-2,3-dihydrofuran-5-acetate + CO2 (R03470, EC 4.1.1.44). Catalysed by 4-carboxymuconolactone decarboxylase: pcaC (ACS15_0919), ACS15_1395, ACS15_5625.
- Geranoyl-CoA <=> 3-(4-Methylpent-3-en-1-yl)pent-2-enedioyl-CoA. ATP + Geranoyl-CoA + HCO3- <=> ADP + Orthophosphate + 3-(4-Methylpent-3-en-1-yl)pent-2-enedioyl-CoA (R03494, EC 6.4.1.5). Catalysed by geranyl-CoA carboxylase alpha subunit: ACS15_0174; geranyl-CoA carboxylase beta subunit: ACS15_0172.
- 3-Hydroxy-3-(4-methylpent-3-en-1-yl)glutaryl-CoA <=> 7-Methyl-3-oxo-6-octenoyl-CoA. 3-Hydroxy-3-(4-methylpent-3-en-1-yl)glutaryl-CoA <=> 7-Methyl-3-oxo-6-octenoyl-CoA + Acetate (R08090, EC 4.1.3.4). Catalysed by hydroxymethylglutaryl-CoA lyase: ACS15_0180.
- 7-Methyl-3-oxo-6-octenoyl-CoA <=> 5-Methylhex-4-enoyl-CoA + Acetyl-CoA. 7-Methyl-3-oxo-6-octenoyl-CoA + CoA <=> 5-Methylhex-4-enoyl-CoA + Acetyl-CoA (R08091, EC 2.3.1.16). Catalysed by acetyl-CoA acyltransferase: ACS15_0471, ACS15_1344, ACS15_1672, ACS15_4372, ACS15_4378.
- (2E)-5-Methylhexa-2,4-dienoyl-CoA <=> 3-Hydroxy-5-methylhex-4-enoyl-CoA. (2E)-5-Methylhexa-2,4-dienoyl-CoA + H2O <=> 3-Hydroxy-5-methylhex-4-enoyl-CoA (R08093, EC 4.2.1.17). Catalysed by enoyl-CoA hydratase: ACS15_3179; 3-hydroxyacyl-CoA dehydrogenase / enoyl-CoA hydratase / 3-hydroxybutyryl-CoA epimerase: ACS15_5402.
- 3-Hydroxy-5-methylhex-4-enoyl-CoA <=> 5-Methyl-3-oxo-4-hexenoyl-CoA. 3-Hydroxy-5-methylhex-4-enoyl-CoA + NAD+ <=> 5-Methyl-3-oxo-4-hexenoyl-CoA + NADH + H+ (R08094, EC 1.1.1.35). Catalysed by 3-hydroxyacyl-CoA dehydrogenase / enoyl-CoA hydratase / 3-hydroxybutyryl-CoA epimerase: ACS15_5402.
- 5-Methyl-3-oxo-4-hexenoyl-CoA <=> 3-Methylcrotonyl-CoA. 5-Methyl-3-oxo-4-hexenoyl-CoA + CoA <=> 3-Methylcrotonyl-CoA + Acetyl-CoA (R08095, EC 2.3.1.16). Catalysed by acetyl-CoA acyltransferase: ACS15_0471, ACS15_1344, ACS15_1672, ACS15_4372, ACS15_4378.
- 4-Hydroxyphenylglyoxylate <=> 4-Hydroxybenzaldehyde. 4-Hydroxyphenylglyoxylate <=> 4-Hydroxybenzaldehyde + CO2 (R02672, EC 4.1.1.7). Catalysed by benzoylformate decarboxylase: ACS15_0984.
- Chloranil <=> Tetrachlorohydroquinone. Tetrachlorohydroquinone + NAD+ <=> Chloranil + NADH + H+ (R11585, EC 1.1.1.404). Catalysed by tetrachlorobenzoquinone reductase: ACS15_4618.
- O-Phospho-L-serine <=> 3-Phosphonooxypyruvate. O-Phospho-L-serine + 2-Oxoglutarate <=> 3-Phosphonooxypyruvate + L-Glutamate (R04173, EC 2.6.1.52). Catalysed by phosphoserine aminotransferase: serC (ACS15_2505).
- 2,3,4,5-Tetrahydrodipicolinate <=> (2S,4S)-4-Hydroxy-2,3,4,5-tetrahydrodipicolinate. 2,3,4,5-Tetrahydrodipicolinate + NAD+ + H2O <=> (2S,4S)-4-Hydroxy-2,3,4,5-tetrahydrodipicolinate + NADH + H+ (R04198, EC 1.17.1.8). Catalysed by 4-hydroxy-tetrahydrodipicolinate reductase: dapB (ACS15_3026).
- 2,3,4,5-Tetrahydrodipicolinate <=> (2S,4S)-4-Hydroxy-2,3,4,5-tetrahydrodipicolinate. 2,3,4,5-Tetrahydrodipicolinate + NADP+ + H2O <=> (2S,4S)-4-Hydroxy-2,3,4,5-tetrahydrodipicolinate + NADPH + H+ (R04199, EC 1.17.1.8). Catalysed by 4-hydroxy-tetrahydrodipicolinate reductase: dapB.
- 3-Chloro-cis,cis-muconate <=> Protoanemonin. 3-Chloro-cis,cis-muconate <=> Protoanemonin + Hydrochloric acid + CO2 (R05390, EC 5.5.1.1). Catalysed by muconate cycloisomerase: ACS15_1760.
- Protoanemonin <=> cis-Acetylacrylate. Protoanemonin + H2O <=> cis-Acetylacrylate (R05510, EC 3.1.1.45). Catalysed by carboxymethylenebutenolidase: ACS15_0942.
- 2-Pyrone-4,6-dicarboxylate <=> (1E)-4-Oxobut-1-ene-1,2,4-tricarboxylate. 2-Pyrone-4,6-dicarboxylate + H2O <=> (1E)-4-Oxobut-1-ene-1,2,4-tricarboxylate (R04277, EC 3.1.1.57). Catalysed by 2-pyrone-4,6-dicarboxylate lactonase: ACS15_1397.
- 2,3,4,5-Tetrahydrodipicolinate <=> N-Succinyl-2-L-amino-6-oxoheptanedioate. Succinyl-CoA + 2,3,4,5-Tetrahydrodipicolinate + H2O <=> CoA + N-Succinyl-2-L-amino-6-oxoheptanedioate (R04365, EC 2.3.1.117). Catalysed by 2,3,4,5-tetrahydropyridine-2,6-dicarboxylate N-succinyltransferase: dapD (ACS15_1964).
- N-Succinyl-LL-2,6-diaminoheptanedioate <=> N-Succinyl-2-L-amino-6-oxoheptanedioate. N-Succinyl-LL-2,6-diaminoheptanedioate + 2-Oxoglutarate <=> N-Succinyl-2-L-amino-6-oxoheptanedioate + L-Glutamate (R04475, EC 2.6.1.17). Catalysed by acetylornithine/N-succinyldiaminopimelate aminotransferase: ACS15_2690; N-succinyldiaminopimelate aminotransferase: dapC (ACS15_1963).
- cis-4-Carboxymethylenebut-2-en-4-olide <=> 2-Maleylacetate. cis-4-Carboxymethylenebut-2-en-4-olide + H2O <=> 2-Maleylacetate (R03893, EC 3.1.1.45). Catalysed by carboxymethylenebutenolidase: ACS15_0942.
- Ethanol <=> Acetaldehyde. Ethanol + 2 Ferricytochrome c <=> 2 Ferrocytochrome c + Acetaldehyde + 2 H+ (R05198, EC 1.1.2.8). Catalysed by alcohol dehydrogenase (cytochrome c): ACS15_4560.
- Parathion <=> Paraoxon. Parathion + [Reduced NADPH---hemoprotein reductase] + Oxygen <=> Paraoxon + [Oxidized NADPH---hemoprotein reductase] + Sulfur + H2O (R05259, EC 1.14.14.1). Catalysed by cytochrome P450 / NADPH-cytochrome P450 reductase: ACS15_4201.
- 2-Chloroethanol <=> Chloroacetaldehyde. 2-Chloroethanol + 2 Ferricytochrome c <=> Chloroacetaldehyde + 2 Ferrocytochrome c + 2 H+ (R05285, EC 1.1.2.8). Catalysed by alcohol dehydrogenase (cytochrome c): ACS15_4560.
- Chloroacetaldehyde <=> Chloroacetic acid. Chloroacetaldehyde + NAD+ + H2O <=> Chloroacetic acid + NADH + H+ (R05286, EC 1.2.1.3). Catalysed by aldehyde dehydrogenase (NAD+): ACS15_1782, ACS15_2593.
- Chloroacetic acid <=> Glycolate. Chloroacetic acid + H2O <=> Glycolate + Hydrochloric acid (R05287, EC 3.8.1.2, 3.8.1.3). Catalysed by 2-haloacid dehalogenase: ACS15_1996, ACS15_2571; haloacetate dehalogenase: ACS15_0162.
- 4-Methylmuconolactone <=> 3-Methyl-cis,cis-hexadienedioate (R05300, EC 5.5.1.1). Catalysed by muconate cycloisomerase: ACS15_1760.
- trans-3-Chloro-2-propene-1-ol <=> trans-3-Chloroallyl aldehyde. trans-3-Chloro-2-propene-1-ol + NAD+ <=> trans-3-Chloroallyl aldehyde + NADH + H+ (R05233, EC 1.1.1.1). Catalysed by S-(hydroxymethyl)glutathione dehydrogenase / alcohol dehydrogenase: ACS15_0649; alcohol dehydrogenase, propanol-preferring: ACS15_4597.
- trans-3-Chloroallyl aldehyde <=> trans-3-Chloroacrylic acid. trans-3-Chloroallyl aldehyde + H2O <=> trans-3-Chloroacrylic acid + 2 H+ (R05237, EC 1.2.1.3). Catalysed by aldehyde dehydrogenase (NAD+): ACS15_1782, ACS15_2593.
- cis-3-Chloro-2-propene-1-ol <=> cis-3-Chloroallyl aldehyde. cis-3-Chloro-2-propene-1-ol + NAD+ <=> cis-3-Chloroallyl aldehyde + NADH + H+ (R05234, EC 1.1.1.1). Catalysed by S-(hydroxymethyl)glutathione dehydrogenase / alcohol dehydrogenase: ACS15_0649; alcohol dehydrogenase, propanol-preferring: ACS15_4597.
- cis-3-Chloroallyl aldehyde <=> cis-3-Chloroacrylic acid. cis-3-Chloroallyl aldehyde + H2O <=> cis-3-Chloroacrylic acid + 2 H+ (R05238, EC 1.2.1.3). Catalysed by aldehyde dehydrogenase (NAD+): ACS15_1782, ACS15_2593.
- Benzoylacetyl-CoA <=> Benzoyl-CoA. Benzoylacetyl-CoA + CoA <=> Benzoyl-CoA + Acetyl-CoA (R05506, EC 2.3.1.16). Catalysed by acetyl-CoA acyltransferase: ACS15_0471, ACS15_1344, ACS15_1672, ACS15_4372, ACS15_4378.
- 3-(3-Hydroxyphenyl)propanoic acid <=> 3-(2,3-Dihydroxyphenyl)propanoate. 3-(3-Hydroxyphenyl)propanoic acid + Oxygen + NADH + H+ <=> 3-(2,3-Dihydroxyphenyl)propanoate + H2O + NAD+ (R06786, EC 1.14.13.127). Catalysed by 3-(3-hydroxy-phenyl)propionate hydroxylase: ACS15_1388, ACS15_4654.
- 4-Chlorocatechol <=> 3-Chloro-cis,cis-muconate. 4-Chlorocatechol + Oxygen <=> 3-Chloro-cis,cis-muconate (R04258, EC 1.13.11.1). Catalysed by catechol 1,2-dioxygenase: catA.
- Lactoyl-CoA <=> (S)-Lactate. Lactoyl-CoA + Acetate <=> (S)-Lactate + Acetyl-CoA (R05508, EC 2.8.3.1). Catalysed by propionate CoA-transferase: ACS15_0467, ACS15_4732.
- cis-2-Chloro-4-carboxymethylenebut-2-en-1,4-olide <=> 2-Chloromaleylacetate. cis-2-Chloro-4-carboxymethylenebut-2-en-1,4-olide + H2O <=> 2-Chloromaleylacetate (R05511, EC 3.1.1.45). Catalysed by carboxymethylenebutenolidase: ACS15_0942.
- trans-4-Carboxymethylenebut-2-en-4-olide <=> 2-Maleylacetate. trans-4-Carboxymethylenebut-2-en-4-olide + H2O <=> 2-Maleylacetate (R06838, EC 3.1.1.45). Catalysed by carboxymethylenebutenolidase: ACS15_0942.
- N-Cyclohexylformamide <=> Cyclohexyl isocyanide. N-Cyclohexylformamide <=> Cyclohexyl isocyanide + H2O (R05771, EC 4.2.1.103). Catalysed by cyclohexyl-isocyanide hydratase: inhA (ACS15_5592).
- Limonene-1,2-epoxide <=> Limonene-1,2-diol. Limonene-1,2-epoxide + H2O <=> Limonene-1,2-diol (R05784, EC 3.3.2.8). Catalysed by limonene-1,2-epoxide hydrolase: ACS15_5268.
- 2,5-Dichloro-carboxymethylenebut-2-en-4-olide <=> 2,5-Dichloro-4-oxohex-2-enedioate. 2,5-Dichloro-carboxymethylenebut-2-en-4-olide + H2O <=> 2,5-Dichloro-4-oxohex-2-enedioate (R06835, EC 3.1.1.45). Catalysed by carboxymethylenebutenolidase: ACS15_0942.
- 1-Hydroxymethylnaphthalene <=> 1-Naphthaldehyde. 1-Hydroxymethylnaphthalene + NAD+ <=> 1-Naphthaldehyde + NADH + H+ (R06917, EC 1.1.1.1). Catalysed by S-(hydroxymethyl)glutathione dehydrogenase / alcohol dehydrogenase: ACS15_0649; alcohol dehydrogenase, propanol-preferring: ACS15_4597.
- (2-Naphthyl)methanol <=> 2-Naphthaldehyde. (2-Naphthyl)methanol + NAD+ <=> 2-Naphthaldehyde + NADH + H+ (R06927, EC 1.1.1.1). Catalysed by S-(hydroxymethyl)glutathione dehydrogenase / alcohol dehydrogenase: ACS15_0649; alcohol dehydrogenase, propanol-preferring: ACS15_4597.
- 2-Phenylacetamide <=> Phenylacetic acid. 2-Phenylacetamide + H2O <=> Phenylacetic acid + Ammonia (R02540, EC 3.5.1.4). Catalysed by amidase: ACS15_1711.
- alpha-Oxo-benzeneacetic acid <=> Benzaldehyde. alpha-Oxo-benzeneacetic acid <=> Benzaldehyde + CO2 (R01764, EC 4.1.1.7). Catalysed by benzoylformate decarboxylase: ACS15_0984.
- 3-Hydroxy-5-oxohexanoate <=> 3-Hydroxy-5-oxohexanoyl-CoA. 3-Hydroxy-5-oxohexanoate + Acetyl-CoA <=> 3-Hydroxy-5-oxohexanoyl-CoA + Acetate (R07832, EC 2.8.3.8). Catalysed by acetate CoA/acetoacetate CoA-transferase alpha subunit: ACS15_5794; acetate CoA/acetoacetate CoA-transferase beta subunit: ACS15_5793.
- Thiobenzamide <=> Thiobenzamide S-oxide. Thiobenzamide + Oxygen + NADPH + H+ <=> Thiobenzamide S-oxide + NADP+ + H2O (R07836, EC 1.14.13.-). Catalysed by monooxygenase: ACS15_0579.
- Thiobenzamide S-oxide <=> Thiobenzamide S,S-dioxide. Thiobenzamide S-oxide + NADPH + H+ + Oxygen <=> Thiobenzamide S,S-dioxide + NADP+ + H2O (R07837, EC 1.14.13.-). Catalysed by monooxygenase: ACS15_0579.
- Benzamide <=> Benzoate. Benzamide + H2O <=> Benzoate + Ammonia (R05590, EC 3.5.1.4). Catalysed by amidase: ACS15_1711.
- Trinitrotoluene <=> 4-Hydroxylamino-2,6-dinitrotoluene. Trinitrotoluene + 2 NADPH + 2 H+ <=> 4-Hydroxylamino-2,6-dinitrotoluene + 2 NADP+ + H2O (R08014, EC 1.-.-.-). Catalysed by N-ethylmaleimide reductase: morB (ACS15_2164).
- Trinitrotoluene <=> 4-Hydroxylamino-2,6-dinitrotoluene. Trinitrotoluene + 2 NADH + 2 H+ <=> 4-Hydroxylamino-2,6-dinitrotoluene + 2 NAD+ + H2O (R08017, EC 1.-.-.-). Catalysed by N-ethylmaleimide reductase: morB.
- Trinitrotoluene <=> 2-Hydroxylamino-4,6-dinitrotoluene. Trinitrotoluene + 2 NADH + 2 H+ <=> 2-Hydroxylamino-4,6-dinitrotoluene + 2 NAD+ + H2O (R08042, EC 1.-.-.-). Catalysed by N-ethylmaleimide reductase: morB.
- Links (R)-(+)-Citronellal and Citronellate. (R)-(+)-Citronellal + NAD+ + H2O <=> Citronellate + NADH + H+ (R08087, EC 1.2.1.-). Catalysed by citronellol/citronellal dehydrogenase: ACS15_0171.
- Citronellyl-CoA <=> Geranoyl-CoA. Citronellyl-CoA + Acceptor <=> Geranoyl-CoA + Reduced acceptor (R08089, EC 1.3.99.-). Catalysed by citronellyl-CoA dehydrogenase: ACS15_0173.
- Links (S)-(-)-Citronellal and Citronellate. (S)-(-)-Citronellal + NAD+ + H2O <=> Citronellate + NADH + H+ (R08096, EC 1.2.1.-). Catalysed by citronellol/citronellal dehydrogenase: ACS15_0171.
- 2-Fluorobenzoate <=> 2-Fluorocyclohexadiene-cis,cis-1,2-diol-1-carboxylate. 2-Fluorobenzoate + NADH + H+ + Oxygen <=> 2-Fluorocyclohexadiene-cis,cis-1,2-diol-1-carboxylate + NAD+ (R08100, EC 1.14.12.10). Catalysed by benzoate/toluate 1,2-dioxygenase subunit alpha: ACS15_1757; benzoate/toluate 1,2-dioxygenase subunit beta: benB; benzoate/toluate 1,2-dioxygenase reductase component: ACS15_1755.
- 2-Fluorobenzoate <=> 6-Fluorocyclohexadiene-cis,cis-1,2-diol-1-carboxylate. 2-Fluorobenzoate + NADH + H+ + Oxygen <=> 6-Fluorocyclohexadiene-cis,cis-1,2-diol-1-carboxylate + NAD+ (R08101, EC 1.14.12.10). Catalysed by benzoate/toluate 1,2-dioxygenase subunit alpha: ACS15_1757; benzoate/toluate 1,2-dioxygenase subunit beta: benB; benzoate/toluate 1,2-dioxygenase reductase component: ACS15_1755.
- 3-Fluorocatechol <=> 2-Fluoro-cis,cis-muconate. 3-Fluorocatechol + Oxygen <=> 2-Fluoro-cis,cis-muconate (R08114, EC 1.13.11.1). Catalysed by catechol 1,2-dioxygenase: catA.
- 5-Fluoromuconolactone <=> 2-Maleylacetate. 5-Fluoromuconolactone + H2O <=> 2-Maleylacetate + Hydrofluoric acid (R08120, EC 3.1.1.45). Catalysed by carboxymethylenebutenolidase: ACS15_0942.
- 4-Fluorocatechol <=> 3-Fluoro-cis,cis-muconate. 4-Fluorocatechol + Oxygen <=> 3-Fluoro-cis,cis-muconate (R08115, EC 1.13.11.1). Catalysed by catechol 1,2-dioxygenase: catA.
- 3-Fluoro-cis,cis-muconate <=> 4-Fluoromuconolactone (R08116, EC 5.5.1.1). Catalysed by muconate cycloisomerase: ACS15_1760.
- 4-Fluoromuconolactone <=> 2-Maleylacetate. 4-Fluoromuconolactone + H2O <=> 2-Maleylacetate + Hydrofluoric acid (R08121, EC 3.1.1.45). Catalysed by carboxymethylenebutenolidase: ACS15_0942.
- 3-Fluorobenzoate <=> 3-Fluorocyclohexadiene-cis,cis-1,2-diol-1-carboxylate. 3-Fluorobenzoate + NADH + Oxygen + H+ <=> 3-Fluorocyclohexadiene-cis,cis-1,2-diol-1-carboxylate + NAD+ (R08108, EC 1.14.12.10). Catalysed by benzoate/toluate 1,2-dioxygenase subunit alpha: ACS15_1757; benzoate/toluate 1,2-dioxygenase subunit beta: benB; benzoate/toluate 1,2-dioxygenase reductase component: ACS15_1755.
- 3-Fluorocyclohexadiene-cis,cis-1,2-diol-1-carboxylate <=> 3-Fluorocatechol. 3-Fluorocyclohexadiene-cis,cis-1,2-diol-1-carboxylate + NAD+ <=> 3-Fluorocatechol + NADH + CO2 + H+ (R08111, EC 1.3.1.25). Catalysed by dihydroxycyclohexadiene carboxylate dehydrogenase: ACS15_1754.
- 3-Fluorobenzoate <=> 5-Fluorocyclohexadiene-cis,cis-1,2-diol-1-carboxylate. 3-Fluorobenzoate + NADH + H+ + Oxygen <=> 5-Fluorocyclohexadiene-cis,cis-1,2-diol-1-carboxylate + NAD+ (R08109, EC 1.14.12.10). Catalysed by benzoate/toluate 1,2-dioxygenase subunit alpha: ACS15_1757; benzoate/toluate 1,2-dioxygenase subunit beta: benB; benzoate/toluate 1,2-dioxygenase reductase component: ACS15_1755.
- 5-Fluorocyclohexadiene-cis,cis-1,2-diol-1-carboxylate <=> 4-Fluorocatechol. 5-Fluorocyclohexadiene-cis,cis-1,2-diol-1-carboxylate + NAD+ <=> 4-Fluorocatechol + NADH + CO2 + H+ (R08112, EC 1.3.1.25). Catalysed by dihydroxycyclohexadiene carboxylate dehydrogenase: ACS15_1754.
- 4-Fluorobenzoate <=> 4-Fluorocyclohexadiene-cis,cis-1,2-diol-1-carboxylate. 4-Fluorobenzoate + NADH + H+ + Oxygen <=> 4-Fluorocyclohexadiene-cis,cis-1,2-diol-1-carboxylate + NAD+ (R08110, EC 1.14.12.10). Catalysed by benzoate/toluate 1,2-dioxygenase subunit alpha: ACS15_1757; benzoate/toluate 1,2-dioxygenase subunit beta: benB; benzoate/toluate 1,2-dioxygenase reductase component: ACS15_1755.
- 4-Fluorocyclohexadiene-cis,cis-1,2-diol-1-carboxylate <=> 4-Fluorocatechol. 4-Fluorocyclohexadiene-cis,cis-1,2-diol-1-carboxylate + NAD+ <=> 4-Fluorocatechol + NADH + CO2 + H+ (R08113, EC 1.3.1.25). Catalysed by dihydroxycyclohexadiene carboxylate dehydrogenase: ACS15_1754.
- Tetrachlorocatechol <=> Tetrachloro-cis,cis-muconate. Tetrachlorocatechol + Oxygen <=> Tetrachloro-cis,cis-muconate (R09134, EC 1.13.11.1). Catalysed by catechol 1,2-dioxygenase: catA.
- 2,3,5-Trichlorodienelactone <=> 2,3,5-Trichloromaleylacetate. 2,3,5-Trichlorodienelactone + H2O <=> 2,3,5-Trichloromaleylacetate (R09136, EC 3.1.1.45). Catalysed by carboxymethylenebutenolidase: ACS15_0942.
- 3-Chloro-2-methyldienelactone <=> 3-Chloro-2-methylmaleylacetate. 3-Chloro-2-methyldienelactone + H2O <=> 3-Chloro-2-methylmaleylacetate (R09220, EC 3.1.1.45). Catalysed by carboxymethylenebutenolidase: ACS15_0942.
- 2-Chloro-5-methyl-cis-dienelactone <=> 2-Chloro-5-methylmaleylacetate. 2-Chloro-5-methyl-cis-dienelactone + H2O <=> 2-Chloro-5-methylmaleylacetate (R09222, EC 3.1.1.45). Catalysed by carboxymethylenebutenolidase: ACS15_0942.
- 3-Hydroxyaminophenol <=> Aminohydroquinone (R06988, EC 5.4.4.3). Catalysed by 3-(hydroxyamino)phenol mutase: glnA (ACS15_2114).
- 3-Hydroxyaminophenol <=> 4-Aminocatechol (R09284, EC 5.4.4.3). Catalysed by 3-(hydroxyamino)phenol mutase: glnA.
- (4S)-Limonene-1,2-epoxide <=> (1R,2R,4S)-Limonene-1,2-diol. (4S)-Limonene-1,2-epoxide + H2O <=> (1R,2R,4S)-Limonene-1,2-diol (R09387, EC 3.3.2.8). Catalysed by limonene-1,2-epoxide hydrolase: ACS15_5268.
- Epiandrosterone <=> 5alpha-Androstane-3,17-dione. Epiandrosterone + NAD+ <=> 5alpha-Androstane-3,17-dione + NADH + H+ (R09956, EC 1.1.1.51). Catalysed by 3(or 17)beta-hydroxysteroid dehydrogenase: ACS15_4335, ACS15_4391.
- Dehydroepiandrosterone <=> 5-Androstene-3,17-dione. Dehydroepiandrosterone + NAD+ <=> 5-Androstene-3,17-dione + NADH + H+ (R09957, EC 1.1.1.51). Catalysed by 3(or 17)beta-hydroxysteroid dehydrogenase: ACS15_4335, ACS15_4391.
- Links beta-Citronellol and (R)-(+)-Citronellal. beta-Citronellol + NAD+ <=> (R)-(+)-Citronellal + NADH + H+ (R10125, EC 1.1.1.-). Catalysed by citronellol/citronellal dehydrogenase: ACS15_0171.
- Links (-)-Citronellol and (S)-(-)-Citronellal. (-)-Citronellol + NAD+ <=> (S)-(-)-Citronellal + NADH + H+ (R10126, EC 1.1.1.-). Catalysed by citronellol/citronellal dehydrogenase: ACS15_0171.
- Methanesulfonic acid <=> Sulfite. Methanesulfonic acid + Reduced FMN + Oxygen <=> FMN + Sulfite + H2O + Formaldehyde (R10206, EC 1.14.14.34, 1.14.14.5). Catalysed by FMN reductase: ssuE (ACS15_2025); alkanesulfonate monooxygenase: ssuD (ACS15_2022), ACS15_4471.
- 2-Aminoethylphosphonate <=> Phosphonoacetaldehyde. 2-Aminoethylphosphonate + Oxygen + H2O <=> Phosphonoacetaldehyde + Ammonia + Hydrogen peroxide (R13389, EC 1.5.3.27). Catalysed by 2-(methylaminoethyl)phosphonate oxidase: ACS15_4483.
- 3,24-Dioxocholest-4-en-26-oyl-CoA <=> 3-Oxochol-4-en-24-oyl-CoA. 3,24-Dioxocholest-4-en-26-oyl-CoA + CoA <=> 3-Oxochol-4-en-24-oyl-CoA + Propanoyl-CoA (R13467, EC 2.3.1.16). Catalysed by acetyl-CoA acyltransferase: ACS15_0471, ACS15_1344, ACS15_1672, ACS15_4372, ACS15_4378.
- 3,22-Dioxochol-4-en-24-oyl-CoA <=> 3-Oxopregnene-20-carboxyl-CoA. 3,22-Dioxochol-4-en-24-oyl-CoA + CoA <=> 3-Oxopregnene-20-carboxyl-CoA + Acetyl-CoA (R13471, EC 2.3.1.16). Catalysed by acetyl-CoA acyltransferase: ACS15_0471, ACS15_1344, ACS15_1672, ACS15_4372, ACS15_4378.
- (2E)-3-[(3aS,4S,5R,7aS)-5-Hydroxy-7a-methyl-1-oxooctahydro-1H-inden-4-yl]prop-2-enoyl-CoA <=> 3-[(3aS,4S,5R,7aS)-5-Hydroxy-7a-methyl-1-oxooctahydro-1H-inden-4-yl]-3-hydroxypropanoyl-CoA. (2E)-3-[(3aS,4S,5R,7aS)-5-Hydroxy-7a-methyl-1-oxooctahydro-1H-inden-4-yl]prop-2-enoyl-CoA + H2O <=> 3-[(3aS,4S,5R,7aS)-5-Hydroxy-7a-methyl-1-oxooctahydro-1H-inden-4-yl]-3-hydroxypropanoyl-CoA (R13477, EC 4.2.1.-). Catalysed by enoyl-CoA hydratase: ACS15_1122, ACS15_4373.
- 3-[(3aS,4S,5R,7aS)-5-Hydroxy-7a-methyl-1-oxooctahydro-1H-inden-4-yl]-3-oxopropanoyl-CoA <=> (3aS,4S,5R,7aS)-5-Hydroxy-7a-methyl-1-oxooctahydro-1H-indene-4-carboxyl-CoA + Acetyl-CoA. 3-[(3aS,4S,5R,7aS)-5-Hydroxy-7a-methyl-1-oxooctahydro-1H-inden-4-yl]-3-oxopropanoyl-CoA + CoA <=> (3aS,4S,5R,7aS)-5-Hydroxy-7a-methyl-1-oxooctahydro-1H-indene-4-carboxyl-CoA + Acetyl-CoA (R13479, EC 2.3.1.16). Catalysed by acetyl-CoA acyltransferase: ACS15_0471, ACS15_1344, ACS15_1672, ACS15_4372, ACS15_4378.
- (3aS,4S,5R,7aS)-5-Hydroxy-7a-methyl-1-oxooctahydro-1H-indene-4-carboxyl-CoA <=> (7aS)-7a-Methyl-1,5-dioxo-2,3,5,6,7,7a-hexahydro-1H-indene-4-carboxyl-CoA (R13480). Catalysed by hydroxylacyl dehydrogenase: ACS15_4374; acyl-CoA dehydrogenase: ACS15_4380.
- (3R)-2-(2-carboxyethyl)-3-methyl-6-oxocyclohex-1-ene-1-carboxyl-CoA <=> 9-Carboxy-6-methyl-3,7-dioxononanoyl-CoA. (3R)-2-(2-carboxyethyl)-3-methyl-6-oxocyclohex-1-ene-1-carboxyl-CoA + H2O <=> 9-Carboxy-6-methyl-3,7-dioxononanoyl-CoA (R13482, EC 4.1.-.-). Catalysed by COCHEA-CoA hydrolase alpha subunit: ACS15_4383; COCHEA-CoA hydrolase beta subunit: ACS15_4382.
- 9-Carboxy-6-methyl-3,7-dioxononanoyl-CoA <=> 7-Carboxy-4-methyl-5-oxoheptanoyl-CoA. 9-Carboxy-6-methyl-3,7-dioxononanoyl-CoA + CoA <=> 7-Carboxy-4-methyl-5-oxoheptanoyl-CoA + Acetyl-CoA (R13483, EC 2.3.1.16). Catalysed by acetyl-CoA acyltransferase: ACS15_0471, ACS15_1344, ACS15_1672, ACS15_4372, ACS15_4378.
- 4-Nitrobenzoate <=> 4-Hydroxylaminobenzoate. 4-Nitrobenzoate + 2 NADPH + 2 H+ <=> 4-Hydroxylaminobenzoate + 2 NADP+ + H2O (R13557, EC 1.7.1.-). Catalysed by 4-nitrobenzoate reductase: ACS15_1543.

## Other genes on the map
- ACS15_1346: coA-transferase III family protein [K01796; EC 5.1.99.4]
- ACS15_1980: coA-transferase III family protein [K01796; EC 5.1.99.4]
- fdx (ACS15_2375): ferredoxin, 2Fe-2S type, ISC system [K04755]
- ACS15_4376: acyl-CoA dehydrogenase, C-terminal domain protein [K28221; EC 1.3.99.-]
- ACS15_4375: acyl-CoA dehydrogenase, C-terminal domain protein [K28222; EC 1.3.99.-]
- ACS15_4377: short chain dehydrogenase [K28225; EC 1.1.-.-]
- ACS15_4379: enoyl-CoA hydratase/isomerase family protein [K28227; EC 4.1.-.-]
- ACS15_4381: enoyl-CoA hydratase/isomerase family protein [K28232; EC 4.2.1.-]

## Modules complete in this genome
- Pentose phosphate pathway, non-oxidative phase, fructose-6P => ribose-5P (M00007)
- Entner-Doudoroff pathway, glucose-6P => glyceraldehyde-3P + pyruvate (M00008)
- Homoprotocatechuate degradation, homoprotocatechuate => 2-oxohept-3-enedioate (M00533)
- Benzoate degradation, benzoate => catechol / methylbenzoate => methylcatechol (M00551)
- Sulfur oxidation, SOX system, thiosulfate => sulfate (M00595)
- Catechol ortho-cleavage, catechol => 3-oxoadipate (M00568)
- Phosphate acetyltransferase-acetate kinase pathway, acetyl-CoA => acetate (M00579)
- CAM (Crassulacean acid metabolism), dark (M00168)
- Sulfide oxidation, sulfide => sulfur (M00985)
- Methylcitrate cycle (M00982)
